Cofactor and Prosthetic Group Biosynthesis in Mycoplasma mobile 163K
Subsystem of KBase model GCF_000008365.1, a genome-scale metabolic model of Mycoplasma mobile 163K. It holds 4 reactions.
The model file names no subsystems; reactions are grouped by the subsystem or pathway that their identifiers have in BiGG, VMH, KEGG or MetaCyc, so a group may be only a fragment of its pathway.

1. protoporphyrinogen oxidase (anaerobic), EC 1.3.3.4
   3 Fumarate + ProtoporphyrinogenIX → 3 Succinate + Protoporphyrin  (cytosol)

2. 2C-methyl-D-erythritol 2,4 cyclodiphosphate dehydratase
   NADH + H+ + 2-C-methyl-D-erythritol2-4-cyclodiphosphate → H2O + NAD + 1-Hydroxy-2-methyl-2-butenyl 4-diphosphate  (cytosol)

3. S-adenosylmethione:2-demethylmenaquinone methyltransferase
   S-Adenosyl-L-methionine + 2-Demethylmenaquinone 8 → S-Adenosyl-homocysteine + H+ + Menaquinone 8  (cytosol)

4. thiazole phosphate synthesis
   ATP + L-Tyrosine + L-Cysteine + 1-deoxy-D-xylulose5-phosphate → H2O + CO2 + PPi + AMP + L-Alanine + 2 H+ + 4-Methyl-5--2-phosphoethyl-thiazole + 4-Hydroxy-benzylalcohol  (cytosol)